# Cardiolipin Biosynthesis CL(a-13:0/a-15:0/a-25:0/i-21:0) (SMP0044072, PW044976)

Organism: Homo sapiens
Category: Disease

## Steps
1. NADH + Dihydroxyacetone phosphate + Hydrogen Ion => NAD + Glycerol 3-phosphate; catalysed by Glycerol-3-phosphate dehydrogenase [NAD(+)], cytoplasmic (GPD1)
2. Anteisotridecanoyl-CoA + Glycerol 3-phosphate => Coenzyme A + LPA(a-13:0/0:0); catalysed by Glycerol-3-phosphate acyltransferase 1, mitochondrial (GPAM)
3. Anteisopentadecanoyl-CoA + LPA(a-13:0/0:0) => Coenzyme A + PA(a-13:0/a-15:0); catalysed by 1-acyl-sn-glycerol-3-phosphate acyltransferase epsilon (AGPAT5)
4. Cytidine triphosphate + PA(a-13:0/a-15:0) => CDP-DG(a-13:0/a-15:0) + Pyrophosphate; catalysed by Phosphatidate cytidylyltransferase 2 (CDS2); EC 2.7.7.41
5. CDP-DG(a-13:0/a-15:0) + Glycerol 3-phosphate => Cytidine monophosphate + PGP(a-13:0/a-15:0); catalysed by CDP-diacylglycerol--glycerol-3-phosphate 3-phosphatidyltransferase, mitochondrial (PGS1); EC 2.7.8.5
6. Water + PGP(a-13:0/a-15:0) => PG(a-13:0/a-15:0) + Phosphate; catalysed by Phosphatidylglycerophosphatase and protein-tyrosine phosphatase 1 (PTPMT1)
7. PG(a-13:0/a-15:0) + CDP-DG(a-25:0/i-21:0) => Cytidine monophosphate + CL(a-13:0/a-15:0/a-25:0/i-21:0); catalysed by Cardiolipin synthase (CRLS1)

## Linked pathways
Glycolysis via Dihydroxyacetone phosphate

## Proteins
Phosphatidate cytidylyltransferase 2 (CDS2, O95674); Cardiolipin synthase (CRLS1, Q9UJA2); CDP-diacylglycerol--glycerol-3-phosphate 3-phosphatidyltransferase, mitochondrial (PGS1, Q32NB8); Glycerol-3-phosphate acyltransferase 1, mitochondrial (GPAM, Q9HCL2); Glycerol-3-phosphate dehydrogenase [NAD(+)], cytoplasmic (GPD1, P21695); Phosphatidylglycerophosphatase and protein-tyrosine phosphatase 1 (PTPMT1, Q8WUK0); 1-acyl-sn-glycerol-3-phosphate acyltransferase epsilon (AGPAT5, Q9NUQ2)

## Metabolites
Anteisopentadecanoyl-CoA; Anteisotridecanoyl-CoA; CDP-DG(a-13:0/a-15:0); CDP-DG(a-25:0/i-21:0); CL(a-13:0/a-15:0/a-25:0/i-21:0); Coenzyme A; Cytidine monophosphate; Cytidine triphosphate; Dihydroxyacetone phosphate; Glycerol 3-phosphate; Hydrogen Ion; LPA(a-13:0/0:0); NAD; NADH; PA(a-13:0/a-15:0); PG(a-13:0/a-15:0); PGP(a-13:0/a-15:0); Phosphate; Pyrophosphate; Water

## Description
Cardiolipin (CL) is an important component of the inner mitochondrial membrane where it constitutes about 20% of the total lipid composition. It is essential for the optimal function of numerous enzymes that are involved in mitochondrial energy metabolism. (Wikipedia) Cardiolipin biosynthesis occurs mainly in the mitochondria, but there also exists an alternative synthesis route for CDP-diacylglycerol that takes place in the endoplasmic reticulum. This second route may supplement this pathway. All membrane-localized enzymes are coloured dark green in the image. First, dihydroxyacetone phosphate (or glycerone phosphate) from glycolysis is used by the cytosolic enzyme glycerol-3-phosphate dehydrogenase [NAD(+)] to synthesize sn-glycerol 3-phosphate. Second, the mitochondrial outer membrane enzyme glycerol-3-phosphate acyltransferase esterifies an acyl-group to the sn-1 position of sn-glycerol 3-phosphate to form 1-acyl-sn-glycerol 3-phosphate (lysophosphatidic acid or LPA). Third, the enzyme 1-acyl-sn-glycerol-3-phosphate acyltransferase converts LPA into phosphatidic acid (PA or 1,2-diacyl-sn-glycerol 3-phosphate) by esterifying an acyl-group to the sn-2 position of the glycerol backbone. PA is then transferred to the inner mitochondrial membrane to continue cardiolipin synthesis. Fourth, magnesium-dependent phosphatidate cytidylyltransferase catalyzes the conversion of PA into CDP-diacylglycerol. Fifth, CDP-diacylglycerol--glycerol-3-phosphate 3-phosphatidyltransferase synthesizes phosphatidylglycerophosphate (PGP). Sixth, phosphatidylglycerophosphatase and protein-tyrosine phosphatase dephosphorylates PGP to form phosphatidylglycerol (PG). Last, cardiolipin synthase catalyzes the synthesis of cardiolipin by transferring a phosphatidyl group from a second CDP-diacylglycerol to PG. It requires a divalent metal cation cofactor. Newly synthesized cardiolipins undergo remodeling, a process carried out by the enzyme tafazzin. A mutated tafazzin gene disrupts this post-synthetic remodeling and causes Barth syndrome (BTHS), an X-linked human disease (PMID: 16973164). BTHS patients seem to lack acyl specificity and consequently, many potential cardiolipin species can exist (PMID: 16226238).

## References
PMID 16678169, PMID 21173190, PMID 22409430, PMID 18238778, PMID 16460752, PMID 24549054, PMID 7772607, PMID 14702039, PMID 17974005